detoxification of reactive carbonyls in chloroplasts in Phenylobacterium zucineum
Subsystem of Phenylobacterium-zucineum (paromita98/RECONSTRUCTION-OF-GENOME-SCALE-METABOLIC-MODEL), a genome-scale metabolic model of Phenylobacterium zucineum. It holds 26 reactions.

1. Glycerol:NAD+ oxidoreductase (rxn00763_c0), EC 1.1.1.1
   NAD + Glycerol ⇌ H+ + NADH + D-Glyceraldehyde  (cytosol)
   KEGG R01036; MetaNetX MNXR95709

2. Glycerol:NADP+ oxidoreductase (rxn00765_c0), EC 1.1.1.21, 1.1.1.139
   NADP + Glycerol ⇌ H+ + NADPH + D-Glyceraldehyde  (cytosol)
   KEGG R01041; MetaNetX MNXR95711

3. Xylitol:NADP+ oxidoreductase (rxn01043_c0), EC 1.1.1.21, 1.1.1.139
   NADP + Xylitol ⇌ H+ + NADPH + Xylose  (cytosol)
   KEGG R01431; MetaNetX MNXR105261

4. L-Arabitol:NAD+ 1-oxidoreductase (rxn01290_c0), EC 1.1.1.21, 1.1.1.139
   NAD + L-Lyxitol ⇌ H+ + NADH + L-Arabinose  (cytosol)
   KEGG R01758; MetaNetX MNXR107157

5. L-Arabitol:NADP+ 1-oxidoreductase (rxn01291_c0), EC 1.1.1.21, 1.1.1.139
   NADP + L-Lyxitol ⇌ H+ + NADPH + L-Arabinose  (cytosol)
   KEGG R01759; MetaNetX MNXR107158

6. D-Glucitol:NADP+ 1-oxidoreductase (rxn01310_c0), EC 1.1.1.21, 1.1.1.139
   NADP + Sorbitol ⇌ H+ + D-Glucose + NADPH  (cytosol)

7. Propane-1,2-diol:NAD+ 1-oxidoreductase (rxn01879_c0), EC 1.1.1.21, 1.1.1.139
   NADP + 1,2-Propanediol ⇌ H+ + NADPH + Lactaldehyde  (cytosol)
   KEGG R02259, R02577; MetaNetX MNXR107414

8. Lactaldehyde:NAD+ 1-oxidoreductase (rxn01835_c0), EC 1.1.1.21, 1.1.1.139
   NAD + Lactaldehyde ⇌ H+ + NADH + 2-Oxopropanal  (cytosol)
   KEGG R02531, R10715; MetaNetX MNXR95715

9. (R)-Lactaldehyde:NAD+ oxidoreductase (rxn01831_c0), EC 1.1.1.21, 1.1.1.139
   NAD + D-Lactaldehyde ⇌ H+ + NADH + 2-Oxopropanal  (cytosol)
   KEGG R02527; MetaNetX MNXR101008

10. Lactaldehyde:NAD+ 1-oxidoreductase (rxn15341_c0), EC 1.1.1.21, 1.1.1.139
   NAD + L-Lactaldehyde ⇌ H+ + NADH + 2-Oxopropanal  (cytosol)

11. Alditol:NAD+ 1-oxidoreductase (rxn06252_c0), EC 1.1.1.21, 1.1.1.139
   NAD + Alditol ⇌ H+ + NADH + Aldose  (cytosol)
   KEGG R02819; MetaNetX MNXR107749

12. Alditol:NADP+ 1-oxidoreductase (rxn06253_c0), EC 1.1.1.21, 1.1.1.139
   NADP + Alditol ⇌ H+ + NADPH + Aldose  (cytosol)
   KEGG R02820; MetaNetX MNXR107750

13. galactitol:NAD+ 1-oxidoreductase (rxn11551_c0), EC 1.1.1.21, 1.1.1.139
   H+ + NADH + Galactose ⇌ NAD + Dulcose  (cytosol)
   KEGG R01093; MetaNetX MNXR106821

14. galactitol:NADP+ 1-oxidoreductase (rxn11552_c0), EC 1.1.1.21, 1.1.1.139
   H+ + NADPH + Galactose ⇌ NADP + Dulcose  (cytosol)
   KEGG R01095; MetaNetX MNXR100003

15. galactitol:NAD+ 1-oxidoreductase (rxn15122_c0), EC 1.1.1.21, 1.1.1.139
   H+ + NADH + beta D-Galactose ⇌ NAD + Dulcose  (cytosol)

16. galactitol:NAD+ 1-oxidoreductase (rxn15123_c0), EC 1.1.1.21, 1.1.1.139
   H+ + NADH + alpha-D-Galactose ⇌ NAD + Dulcose  (cytosol)

17. galactitol:NADP+ 1-oxidoreductase (rxn15126_c0), EC 1.1.1.21, 1.1.1.139
   H+ + NADPH + beta D-Galactose ⇌ NADP + Dulcose  (cytosol)

18. galactitol:NADP+ 1-oxidoreductase (rxn15127_c0), EC 1.1.1.21, 1.1.1.139
   H+ + NADPH + alpha-D-Galactose ⇌ NADP + Dulcose  (cytosol)

19. xylitol:NADP+ oxidoreductase (rxn15189_c0), EC 1.1.1.21, 1.1.1.139
   NADP + Xylitol ⇌ H+ + NADPH + alpha-D-Xylose  (cytosol)

20. xylitol:NADP+ oxidoreductase (rxn15190_c0), EC 1.1.1.21, 1.1.1.139
   NADP + Xylitol ⇌ H+ + NADPH + beta-D-Xylose  (cytosol)

21. L-Arabitol:NAD+ 1-oxidoreductase (rxn15238_c0), EC 1.1.1.21, 1.1.1.139
   NAD + L-Lyxitol ⇌ H+ + NADH + beta-L-Arabinose  (cytosol)

22. L-Arabitol:NADP+ 1-oxidoreductase (rxn15240_c0), EC 1.1.1.21, 1.1.1.139
   NADP + L-Lyxitol ⇌ H+ + NADPH + beta-L-Arabinose  (cytosol)

23. L-Arabitol:NAD+ 1-oxidoreductase (rxn15239_c0), EC 1.1.1.21, 1.1.1.139
   NAD + L-Lyxitol ⇌ H+ + NADH + alpha-L-Arabinose  (cytosol)

24. L-Arabitol:NADP+ 1-oxidoreductase (rxn15241_c0), EC 1.1.1.21, 1.1.1.139
   NADP + L-Lyxitol ⇌ H+ + NADPH + alpha-L-Arabinose  (cytosol)

25. Propane-1,2-diol:NAD+ 1-oxidoreductase (rxn15345_c0), EC 1.1.1.21, 1.1.1.139
   NADP + (2S)-propane-1,2-diol ⇌ H+ + NADPH + L-Lactaldehyde  (cytosol)

26. Propane-1,2-diol:NAD+ 1-oxidoreductase (rxn15346_c0), EC 1.1.1.21, 1.1.1.139
   NADP + (R)-1,2-Propanediol ⇌ H+ + NADPH + D-Lactaldehyde  (cytosol)